817.86 (emmamglass/PATHGENN): Phenylalanine, tyrosine and tryptophan biosynthesis
Organism: Bacteroides fragilis
18 reactions and 22 genes.
The model file names no subsystems; reactions are grouped by the subsystem or pathway that their identifiers have in BiGG, VMH, KEGG or MetaCyc, so a group may be only a fragment of its pathway.
The model names genes by KEGG entries, such as bfr:BF0235. These are probably homologs, not this organism's own genes.

reaction | equation | compartment | EC | gene rule | PMID
ATP:shikimate 3-phosphotransferase | Shikimate + ATP <=> 3-phosphoshikimate + ADP + H+ | cytosol | 2.7.1.71 | bfr:BF0235 | -
3-Phosphoshikimate 1-Carboxyvinyltransferase | Phosphoenolpyruvate + 3-phosphoshikimate => Phosphate + 5-O--1-Carboxyvinyl-3-phosphoshikimate | cytosol | 2.5.1.19 | bfb:VU15_03030 or elt:FGE20_03965 | -
Chorismate Synthase | 5-O--1-Carboxyvinyl-3-phosphoshikimate => Chorismate + Phosphate | cytosol | 4.2.3.5 | bfr:BF3792 | -
ANS | L-Glutamine + Chorismate => Anthranilate + Pyruvate + L-Glutamate + H+ | cytosol | 4.1.3.27 | bfb:VU15_11920 or bfr:BF2651 | -
ANPRT | Anthranilate + PRPP => PPi + H+ + N-5-phosphoribosyl-anthranilate | cytosol | 2.4.2.18 | bfr:BF2653 or daa:AKL17_1428 | -
Pra Isomerase | N-5-phosphoribosyl-anthranilate <=> 1-(2-carboxyphenylamino)-1-deoxyribulose 5-phosphate | cytosol | 5.3.1.24 | bfr:BF2655 | -
1-(2-Carboxyphenylamino)-1-deoxy-D-ribulose-5-phosphate | 1-(2-carboxyphenylamino)-1-deoxyribulose 5-phosphate + H+ => Indoleglycerol phosphate + H2O + CO2 | cytosol | 4.1.1.48 | bfb:VU15_11930 or chrs:EAG08_02975 | -
(1S,2R)-1-C-(Indol-3-Yl)Glycerol 3-Phosphate D-Glyceraldehyde-3-Phosphate-Lyase | Indoleglycerol phosphate <=> indol + Glyceraldehyde3-phosphate | cytosol | 4.1.2.8, 4.2.1.20 | bfg:BF638R_1259 or bfr:BF2650 or bfr:BF2656 | -
L-Serine hydro-lyase (adding indoleglycerol-phosphate) | L-Serine + indol => L-Tryptophan + H2O | cytosol | 4.2.1.122, 4.2.1.20 | bfg:BF638R_1259 or bfr:BF2650 or bfr:BF2656 | -
Chorismate Pyruvate-Lyase (Amino-Accepting; Anthranilate-Forming) | NH3 + Chorismate => H2O + Pyruvate + H+ + Anthranilate | cytosol | 4.1.3.27 | bfb:VU15_11920 or bfr:BF2651 | -
Chorismate Mutase | Chorismate => Prephenate | cytosol | 5.4.99.5 | bfr:BF3944 | -
Prephenate Dehydrogenase | Prephenate + NAD => p-hydroxyphenylpyruvate + NADH + CO2 | cytosol | 1.3.1.12 | pfus:ADJ77_03710 | -
Prephenate Dehydratase | H+ + Prephenate => Phenylpyruvate + H2O + CO2 | cytosol | 4.2.1.51, 4.2.1.91 | rdp:RD2015_2469 or bfr:BF3942 | -
Shikimate 5-Dehydrogenase | NADP + Shikimate <=> NADPH + H+ + 3-Dehydroshikimate | cytosol | 1.1.1.25, 1.1.1.282 | ptp:RCA23_c30470 or bfs:BF9343_0800 | -
3-DEHYDROQUINATE-DEHYDRATASE-RXN | 5-Dehydroquinate <=> 3-Dehydroshikimate + H2O | cytosol | 4.2.1.10 | bfs:BF9343_4167 | -
L-Arogenate hydro-lyase (decarboxylating) | Pretyrosine + H+ => L-Phenylalanine + H2O + CO2 | cytosol | 4.2.1.51, 4.2.1.91 | rdp:RD2015_2469 or bfr:BF3942 | -
Phosphoenolpyruvate:D-Erythrose-4-Phosphate C-(1-Carboxyvinyl)Transferase (Phosphate Hydrolysing, 2-Carboxy-2-Oxoethyl-Forming) | H2O + Phosphoenolpyruvate + D-Erythrose4-phosphate => DAHP + Phosphate | cytosol | 2.5.1.54, 4.1.2.15 | - | -
3-Dehydroquinate-Synthase-Rxn.D | DAHP => 5-Dehydroquinate + Phosphate | cytosol | 4.2.3.4 | bfr:BF0743 | -